A KEGG organism pathway
Organism: Azospirillum brasilense Sp 7 (Prokaryotes > Bacteria > Alphaproteobacteria > Azospirillum)
Genes are placed on KEGG's reference pathway by orthology. The organism may not use every step.

Reaction sequence 1:
(1) UDP-glucose <=> UDP-alpha-D-galactose (R00291, EC 5.1.3.2). Catalysed by UDP-glucose 4-epimerase: AMK58_19915, AMK58_23060, AMK58_28825.
(2) UDP-alpha-D-galactose <=> UDP-alpha-D-galactofuranose (R00505, EC 5.4.99.9). Catalysed by UDP-galactopyranose mutase: AMK58_21285, AMK58_24995.

Further reactions:
- D-Galactose <=> alpha-D-Galactose (R10619, EC 5.1.3.3). Catalysed by aldose 1-epimerase: AMK58_17740, AMK58_27430.
- 2-Dehydro-3-deoxy-D-galactonate => 2-Dehydro-3-deoxy-6-phospho-D-galactonate. ATP + 2-Dehydro-3-deoxy-D-galactonate <=> ADP + 2-Dehydro-3-deoxy-6-phospho-D-galactonate (R03387, EC 2.7.1.58). Catalysed by 2-dehydro-3-deoxygalactonokinase: AMK58_22730.
- 2-Dehydro-3-deoxy-6-phospho-D-galactonate => D-Glyceraldehyde 3-phosphate. 2-Dehydro-3-deoxy-6-phospho-D-galactonate <=> Pyruvate + D-Glyceraldehyde 3-phosphate (R01064, EC 4.1.2.21). Catalysed by 2-dehydro-3-deoxyphosphogalactonate aldolase: AMK58_22735.
- D-Tagatose 6-phosphate <=> D-Tagatose 1,6-bisphosphate. D-Tagatose 6-phosphate + ATP <=> D-Tagatose 1,6-bisphosphate + ADP (R03236, EC 2.7.1.11). Catalysed by 6-phosphofructokinase 2: AMK58_28230; ATP-dependent phosphofructokinase / diphosphate-dependent phosphofructokinase: AMK58_05130.
- D-Tagatose 6-phosphate <=> D-Tagatose 1,6-bisphosphate. CTP + D-Tagatose 6-phosphate <=> CDP + D-Tagatose 1,6-bisphosphate (R03237, EC 2.7.1.11). Catalysed by 6-phosphofructokinase 2: AMK58_28230.
- D-Tagatose 6-phosphate <=> D-Tagatose 1,6-bisphosphate. UTP + D-Tagatose 6-phosphate <=> UDP + D-Tagatose 1,6-bisphosphate (R03238, EC 2.7.1.11). Catalysed by 6-phosphofructokinase 2: AMK58_28230.
- D-Tagatose 6-phosphate <=> D-Tagatose 1,6-bisphosphate. ITP + D-Tagatose 6-phosphate <=> IDP + D-Tagatose 1,6-bisphosphate (R03239, EC 2.7.1.11). Catalysed by 6-phosphofructokinase 2: AMK58_28230.
- D-Galactose => D-Galactono-1,4-lactone. D-Galactose + NAD+ <=> D-Galactono-1,4-lactone + NADH + H+ (R01094, EC 1.1.1.48). Catalysed by D-galactose 1-dehydrogenase: AMK58_27415.
- D-Galactose => D-Galactono-1,4-lactone. D-Galactose + NADP+ <=> D-Galactono-1,4-lactone + NADPH + H+ (R01097, EC 1.1.1.48). Catalysed by D-galactose 1-dehydrogenase: AMK58_27415.
- alpha-D-Glucose <=> alpha-D-Glucose 6-phosphate. ATP + alpha-D-Glucose <=> ADP + alpha-D-Glucose 6-phosphate (R01786, EC 2.7.1.2). Catalysed by glucokinase: AMK58_04480.
- Sucrose => D-Glucose + D-Fructose. Sucrose + H2O <=> D-Fructose + D-Glucose (R00801, EC 3.2.1.20). Catalysed by alpha-glucosidase: AMK58_17420, AMK58_23825.
- D-Glucose 1-phosphate <=> UDP-glucose. UTP + D-Glucose 1-phosphate <=> Diphosphate + UDP-glucose (R00289, EC 2.7.7.9). Catalysed by UTP--glucose-1-phosphate uridylyltransferase: AMK58_27235.
- D-Glucose 1-phosphate <=> alpha-D-Glucose 6-phosphate (R00959, EC 5.4.2.2). Catalysed by phosphoglucomutase: AMK58_12950.

This pathway is Galactose metabolism - Azospirillum brasilense Sp 7.
KEGG pathway abf00052
Class: Metabolism > Carbohydrate metabolism

Modules complete in this genome:
- UDP-Galf biosynthesis, UDP-Glc => UDP-Galf (M01004)
